Purine catabolism in Enterococcus faecium LCT EF90
Subsystem of AGORA2 Enterococcus faecium LCT EF90, a genome-scale metabolic model of Enterococcus faecium LCT EF90, version 2.01. It holds 13 reactions and 19 genes.

reaction | equation | compartment | EC | gene rule | PMID
5aizc decarboxylase | 5-amino-1-(5-phospho-D-ribosyl)imidazole-4-carboxylate + H+ → 5-amino-1-(5-phospho-D-ribosyl)imidazole + CO2 | cytosol | 4.1.1.21 | (W75_RS0100300 and W75_RS0100295) or W75_RS0100295 or W75_RS0100300 or (WP_002292510.1 or tdc [WP_002286400.1]) | -
5-Hydroxyisourate amidohydrolase | 5-Hydroxyisourate + H2O ⇌ 5-Hydroxy-2-oxo-4-ureido-2,5-dihydro-1H-imidazole-5-carboxylate + H+ | cytosol | - | WP_002291135.1 or WP_002335577.1 or WP_002335695.1 or W75_RS0109400 | -
adenosine hydrolase | Adenosine + H2O → Adenine + D-ribose | cytosol | 3.2.2.8 | WP_002292807.1 | -
Purine-Nucleoside Phosphorylase (Deoxyadenosine) | 2-deoxyadenosine + phosphate ⇌ 2-Deoxy-D-ribose 1-phosphate + Adenine | cytosol | 2.4.2.1 | (W75_RS0105390 or W75_RS0105385) or (WP_002291121.1 or WP_002291120.1) | -
Purine-Nucleoside Phosphorylase (Deoxyguanosine) | Deoxyguanosine + phosphate ⇌ 2-Deoxy-D-ribose 1-phosphate + Guanine | cytosol | 2.4.2.1, 2.4.2.4 | (W75_RS0105385 or W75_RS0105390) or (WP_002291121.1 or WP_002291120.1) | -
Purine-Nucleoside Phosphorylase (Deoxyinosine) | Deoxyinosine + phosphate ⇌ 2-Deoxy-D-ribose 1-phosphate + Hypoxanthine | cytosol | 2.4.2.1, 2.4.2.4 | (W75_RS0105385 or W75_RS0105390) or (WP_002291121.1 or WP_002291120.1) | -
Purine-Nucleoside Phosphorylase (Inosine) | Inosine + phosphate ⇌ Hypoxanthine + alpha-D-Ribose 1-phosphate | cytosol | 2.4.2.1, 2.4.2.15 | (W75_RS0105385 or W75_RS0105390) or (WP_002291121.1 or WP_002291120.1) | -
Purine nucleoside:orthophosphate ribosyltransferase | Nebularine + phosphate ⇌ Purine + alpha-D-Ribose 1-phosphate | cytosol | - | WP_002291121.1 or WP_002291120.1 | -
Purine-Nucleoside Phosphorylase (Guanosine) | Guanosine + phosphate ⇌ Guanine + alpha-D-Ribose 1-phosphate | cytosol | 2.4.2.1, 2.4.2.15 | (W75_RS0105385 or W75_RS0105390) or (WP_002291121.1 or WP_002291120.1) | -
Urate-3-ribonucleoside:orthophosphate D-ribosyltransferase | phosphate + Urate-3-ribonucleoside ⇌ alpha-D-Ribose 1-phosphate + Urate | cytosol | - | WP_002291105.1 or W75_RS0105430 | -
N-Formiminoglycine hydroxylase | N-Formimidoylglycine ⇌ 4-Imidazolone + H2O + H+ | cytosol | - | W75_RS0109020 | -
Xanthine hydrolysis | H2O + Xanthine ⇌ 5-Ureido-4-imidazole carboxylate + H+ | cytosol | - | W75_RS0109020 | -
xanthine phosphoribosyltransferase | 5-Phospho-alpha-D-ribose 1-diphosphate + Xanthine → Diphosphate + Xanthosine 5-phosphate | cytosol | 2.4.2.22, 2.4.2.8 | W75_RS0106415 or (WP_002292242.1 or W75_RS0100310) | -